Butanoate metabolism in Saccharomyces cerevisiae S288C
Subsystem of Model Exported from COBRA Toolbox (hongzhonglu/yeast_GEM_multi_omics_analysis), a genome-scale metabolic model of Saccharomyces cerevisiae S288C. It holds 6 reactions and 5 genes.

- (R,R)-2,3-butanediol + NAD <-> (R)-acetoin + H+ + NADH in the cytoplasm. (R,R)-butanediol dehydrogenase, encoded by BDH1 [YAL060W].
- 2 acetaldehyde -> (R)-acetoin in the cytoplasm. acetaldehyde condensation, encoded by PDC6 [YGR087C] or PDC1 [YLR044C] or PDC5 [YLR134W].
- H+ + NADH + diacetyl -> (R)-acetoin + NAD in the cytoplasm. (R)-Acetoin:NAD+ oxidoreductase, encoded by BDH2 [YAL061W]. added after new annotation (PR #142) | rxnDirection curated (PR #227)
- NAD + (R)-acetoin <-> H+ + diacetyl + NADH in the cytoplasm. Probable diacetyl reductase [(R)-acetoin forming] 2 (EC 1.1.1.303), encoded by BDH2 [YAL061W]. added after new annotation (PR #142)
- ATP + CoA + acetoacetate -> acetoacetyl-CoA + AMP + diphosphate in the cytoplasm. Acetoacetate:CoA ligase (AMP-forming), no gene assigned.
- NAD + meso-2,3-butanediol <-> H+ + NADH + acetoin in the cytoplasm. meso-2,3-butanediol dehydrogenase, encoded by BDH2 [YAL061W] or BDH1 [YAL060W]. New rxns from databases curation (PR #304)